Lysine biosynthesis in Eubacterium plexicaudatum ASF492
Subsystem of EMBL GEMs Eubacterium plexicaudatum ASF492, a genome-scale metabolic model of Eubacterium plexicaudatum ASF492. It holds 3 reactions and 2 genes.
The model file names no subsystems; reactions are grouped by the subsystem or pathway that their identifiers have in BiGG, VMH, KEGG or MetaCyc, so a group may be only a fragment of its pathway.

reaction | equation | compartment | EC | gene rule | PMID
THPAT: L-2,3,4,5-tetrahydrodipicolinate N2-acetyltransferase | Acetyl-CoA + H2O + 2,3,4,5-Tetrahydrodipicolinate → CoA + N-Acetyl-L-2-amino-6-oxopimelate | cytosol | 2.3.1.89 | WP_004059388.1 | -
ADAPAT: E N-acetyl-L,L-diaminopimelate aminotransferase | L-Glutamate + N-Acetyl-L-2-amino-6-oxopimelate ⇌ 2-Oxoglutarate + N6-Acetyl-LL-2,6-diaminoheptanedioate | cytosol | 2.6.1.- | WP_004066050.1 | -
DAPDA: N-acetyl-L,L-diaminopimelate deacetylase | H2O + N6-Acetyl-LL-2,6-diaminoheptanedioate ⇌ LL-2,6-Diaminoheptanedioate + Acetate | cytosol | 3.5.1.47 | - | -

Genes: WP_004066050.1, WP_004059388.1